ecModel_batch (SysBioChalmers/EnzymeConstrained_humanModels): Keratan sulfate biosynthesis (part 2 of 2)
Organism: Homo sapiens
342 reactions and 23 genes.

176. (No2) (HMR_7345No2)
   0.00053419 prot_Q8NCG5 [extracellular] + pmet_HMR_7345 [Golgi apparatus] -> keratan sulfate I biosynthesis, precursor 11 [Golgi apparatus] + PAP [Golgi apparatus]
   Genes: CHST4

177. (No3) (HMR_7345No3)
   0.00053419 prot_Q9Y4C5 [extracellular] + pmet_HMR_7345 [Golgi apparatus] -> keratan sulfate I biosynthesis, precursor 11 [Golgi apparatus] + PAP [Golgi apparatus]
   Genes: CHST2

178. (No4) (HMR_7345No4)
   0.00053419 prot_Q9GZX3 [extracellular] + pmet_HMR_7345 [Golgi apparatus] -> keratan sulfate I biosynthesis, precursor 11 [Golgi apparatus] + PAP [Golgi apparatus]
   Genes: CHST6

179. (No2) (HMR_7344No2)
   0.0015694 prot_Q9NY97 [extracellular] + pmet_HMR_7344 [Golgi apparatus] -> H+ [Golgi apparatus] + keratan sulfate I biosynthesis, precursor 10 [Golgi apparatus] + UDP [Golgi apparatus]
   Genes: B3GNT2

180. (No3) (HMR_7344No3)
   0.00029869 prot_O43505 [extracellular] + pmet_HMR_7344 [Golgi apparatus] -> H+ [Golgi apparatus] + keratan sulfate I biosynthesis, precursor 10 [Golgi apparatus] + UDP [Golgi apparatus]
   Genes: B4GAT1

181. (No4) (HMR_7344No4)
   0.00029869 prot_Q67FW5 [extracellular] + pmet_HMR_7344 [Golgi apparatus] -> H+ [Golgi apparatus] + keratan sulfate I biosynthesis, precursor 10 [Golgi apparatus] + UDP [Golgi apparatus]
   Genes: QTGAL

182. (No5) (HMR_7344No5)
   0.0015694 prot_Q9C0J1 [extracellular] + pmet_HMR_7344 [Golgi apparatus] -> H+ [Golgi apparatus] + keratan sulfate I biosynthesis, precursor 10 [Golgi apparatus] + UDP [Golgi apparatus]
   Genes: B3GNT4

183. (No6) (HMR_7344No6)
   0.00029869 prot_Q7Z7M8 [extracellular] + pmet_HMR_7344 [Golgi apparatus] -> H+ [Golgi apparatus] + keratan sulfate I biosynthesis, precursor 10 [Golgi apparatus] + UDP [Golgi apparatus]
   Genes: B3GNT8

184. (No7) (HMR_7344No7)
   0.0015694 prot_Q9Y2A9 [extracellular] + pmet_HMR_7344 [Golgi apparatus] -> H+ [Golgi apparatus] + keratan sulfate I biosynthesis, precursor 10 [Golgi apparatus] + UDP [Golgi apparatus]
   Genes: B3GNT3

185. (No2) (HMR_7343No2)
   5.4616e-08 prot_O60909 [extracellular] + pmet_HMR_7343 [Golgi apparatus] -> H+ [Golgi apparatus] + keratan sulfate I biosynthesis, precursor 9 [Golgi apparatus] + UDP [Golgi apparatus]
   Genes: B4GALT2

186. (No3) (HMR_7343No3)
   5.4616e-08 prot_O43286 [extracellular] + pmet_HMR_7343 [Golgi apparatus] -> H+ [Golgi apparatus] + keratan sulfate I biosynthesis, precursor 9 [Golgi apparatus] + UDP [Golgi apparatus]
   Genes: B4GALT5

187. (No4) (HMR_7343No4)
   5.4616e-08 prot_O60512 [extracellular] + pmet_HMR_7343 [Golgi apparatus] -> H+ [Golgi apparatus] + keratan sulfate I biosynthesis, precursor 9 [Golgi apparatus] + UDP [Golgi apparatus]
   Genes: B4GALT3

188. (No2) (HMR_7342No2)
   0.00053419 prot_Q8NCG5 [extracellular] + pmet_HMR_7342 [Golgi apparatus] -> keratan sulfate I biosynthesis, precursor 8 [Golgi apparatus] + PAP [Golgi apparatus]
   Genes: CHST4

189. (No3) (HMR_7342No3)
   0.00053419 prot_Q9Y4C5 [extracellular] + pmet_HMR_7342 [Golgi apparatus] -> keratan sulfate I biosynthesis, precursor 8 [Golgi apparatus] + PAP [Golgi apparatus]
   Genes: CHST2

190. (No4) (HMR_7342No4)
   0.00053419 prot_Q9GZX3 [extracellular] + pmet_HMR_7342 [Golgi apparatus] -> keratan sulfate I biosynthesis, precursor 8 [Golgi apparatus] + PAP [Golgi apparatus]
   Genes: CHST6

191. (No2) (HMR_7341No2)
   0.0015694 prot_Q9NY97 [extracellular] + pmet_HMR_7341 [Golgi apparatus] -> H+ [Golgi apparatus] + keratan sulfate I biosynthesis, precursor 7 [Golgi apparatus] + UDP [Golgi apparatus]
   Genes: B3GNT2

192. (No3) (HMR_7341No3)
   0.00029869 prot_O43505 [extracellular] + pmet_HMR_7341 [Golgi apparatus] -> H+ [Golgi apparatus] + keratan sulfate I biosynthesis, precursor 7 [Golgi apparatus] + UDP [Golgi apparatus]
   Genes: B4GAT1

193. (No4) (HMR_7341No4)
   0.00029869 prot_Q67FW5 [extracellular] + pmet_HMR_7341 [Golgi apparatus] -> H+ [Golgi apparatus] + keratan sulfate I biosynthesis, precursor 7 [Golgi apparatus] + UDP [Golgi apparatus]
   Genes: QTGAL

194. (No5) (HMR_7341No5)
   0.0015694 prot_Q9C0J1 [extracellular] + pmet_HMR_7341 [Golgi apparatus] -> H+ [Golgi apparatus] + keratan sulfate I biosynthesis, precursor 7 [Golgi apparatus] + UDP [Golgi apparatus]
   Genes: B3GNT4

195. (No6) (HMR_7341No6)
   0.00029869 prot_Q7Z7M8 [extracellular] + pmet_HMR_7341 [Golgi apparatus] -> H+ [Golgi apparatus] + keratan sulfate I biosynthesis, precursor 7 [Golgi apparatus] + UDP [Golgi apparatus]
   Genes: B3GNT8

196. (No7) (HMR_7341No7)
   0.0015694 prot_Q9Y2A9 [extracellular] + pmet_HMR_7341 [Golgi apparatus] -> H+ [Golgi apparatus] + keratan sulfate I biosynthesis, precursor 7 [Golgi apparatus] + UDP [Golgi apparatus]
   Genes: B3GNT3

197. (No2) (HMR_7340No2)
   5.4616e-08 prot_O60909 [extracellular] + pmet_HMR_7340 [Golgi apparatus] -> H+ [Golgi apparatus] + keratan sulfate I biosynthesis, precursor 6 [Golgi apparatus] + UDP [Golgi apparatus]
   Genes: B4GALT2

198. (No3) (HMR_7340No3)
   5.4616e-08 prot_O43286 [extracellular] + pmet_HMR_7340 [Golgi apparatus] -> H+ [Golgi apparatus] + keratan sulfate I biosynthesis, precursor 6 [Golgi apparatus] + UDP [Golgi apparatus]
   Genes: B4GALT5

199. (No4) (HMR_7340No4)
   5.4616e-08 prot_O60512 [extracellular] + pmet_HMR_7340 [Golgi apparatus] -> H+ [Golgi apparatus] + keratan sulfate I biosynthesis, precursor 6 [Golgi apparatus] + UDP [Golgi apparatus]
   Genes: B4GALT3

200. (No2) (HMR_7339No2)
   0.00053419 prot_Q8NCG5 [extracellular] + pmet_HMR_7339 [Golgi apparatus] -> keratan sulfate I biosynthesis, precursor 5 [Golgi apparatus] + PAP [Golgi apparatus]
   Genes: CHST4

201. (No3) (HMR_7339No3)
   0.00053419 prot_Q9Y4C5 [extracellular] + pmet_HMR_7339 [Golgi apparatus] -> keratan sulfate I biosynthesis, precursor 5 [Golgi apparatus] + PAP [Golgi apparatus]
   Genes: CHST2

202. (No4) (HMR_7339No4)
   0.00053419 prot_Q9GZX3 [extracellular] + pmet_HMR_7339 [Golgi apparatus] -> keratan sulfate I biosynthesis, precursor 5 [Golgi apparatus] + PAP [Golgi apparatus]
   Genes: CHST6

203. (No2) (HMR_7338No2)
   0.0015694 prot_Q9NY97 [extracellular] + pmet_HMR_7338 [Golgi apparatus] -> H+ [Golgi apparatus] + keratan sulfate I biosynthesis, precursor 4 [Golgi apparatus] + UDP [Golgi apparatus]
   Genes: B3GNT2

204. (No3) (HMR_7338No3)
   0.00029869 prot_O43505 [extracellular] + pmet_HMR_7338 [Golgi apparatus] -> H+ [Golgi apparatus] + keratan sulfate I biosynthesis, precursor 4 [Golgi apparatus] + UDP [Golgi apparatus]
   Genes: B4GAT1

205. (No4) (HMR_7338No4)
   0.00029869 prot_Q67FW5 [extracellular] + pmet_HMR_7338 [Golgi apparatus] -> H+ [Golgi apparatus] + keratan sulfate I biosynthesis, precursor 4 [Golgi apparatus] + UDP [Golgi apparatus]
   Genes: QTGAL

206. (No5) (HMR_7338No5)
   0.0015694 prot_Q9C0J1 [extracellular] + pmet_HMR_7338 [Golgi apparatus] -> H+ [Golgi apparatus] + keratan sulfate I biosynthesis, precursor 4 [Golgi apparatus] + UDP [Golgi apparatus]
   Genes: B3GNT4

207. (No6) (HMR_7338No6)
   0.00029869 prot_Q7Z7M8 [extracellular] + pmet_HMR_7338 [Golgi apparatus] -> H+ [Golgi apparatus] + keratan sulfate I biosynthesis, precursor 4 [Golgi apparatus] + UDP [Golgi apparatus]
   Genes: B3GNT8

208. (No7) (HMR_7338No7)
   0.0015694 prot_Q9Y2A9 [extracellular] + pmet_HMR_7338 [Golgi apparatus] -> H+ [Golgi apparatus] + keratan sulfate I biosynthesis, precursor 4 [Golgi apparatus] + UDP [Golgi apparatus]
   Genes: B3GNT3

209. (No2) (HMR_7337No2)
   5.4616e-08 prot_O60909 [extracellular] + pmet_HMR_7337 [Golgi apparatus] -> H+ [Golgi apparatus] + keratan sulfate I biosynthesis, precursor 3 [Golgi apparatus] + UDP [Golgi apparatus]
   Genes: B4GALT2

210. (No3) (HMR_7337No3)
   5.4616e-08 prot_O43286 [extracellular] + pmet_HMR_7337 [Golgi apparatus] -> H+ [Golgi apparatus] + keratan sulfate I biosynthesis, precursor 3 [Golgi apparatus] + UDP [Golgi apparatus]
   Genes: B4GALT5

211. (No4) (HMR_7337No4)
   5.4616e-08 prot_O60512 [extracellular] + pmet_HMR_7337 [Golgi apparatus] -> H+ [Golgi apparatus] + keratan sulfate I biosynthesis, precursor 3 [Golgi apparatus] + UDP [Golgi apparatus]
   Genes: B4GALT3

212. (No2) (HMR_7336No2)
   0.0015694 prot_Q9NY97 [extracellular] + pmet_HMR_7336 [Golgi apparatus] -> H+ [Golgi apparatus] + keratan sulfate I biosynthesis, precursor 2 [Golgi apparatus] + UDP [Golgi apparatus]
   Genes: B3GNT2

213. (No3) (HMR_7336No3)
   0.00029869 prot_O43505 [extracellular] + pmet_HMR_7336 [Golgi apparatus] -> H+ [Golgi apparatus] + keratan sulfate I biosynthesis, precursor 2 [Golgi apparatus] + UDP [Golgi apparatus]
   Genes: B4GAT1

214. (No4) (HMR_7336No4)
   0.00029869 prot_Q67FW5 [extracellular] + pmet_HMR_7336 [Golgi apparatus] -> H+ [Golgi apparatus] + keratan sulfate I biosynthesis, precursor 2 [Golgi apparatus] + UDP [Golgi apparatus]
   Genes: QTGAL

215. (No5) (HMR_7336No5)
   0.0015694 prot_Q9C0J1 [extracellular] + pmet_HMR_7336 [Golgi apparatus] -> H+ [Golgi apparatus] + keratan sulfate I biosynthesis, precursor 2 [Golgi apparatus] + UDP [Golgi apparatus]
   Genes: B3GNT4

216. (No6) (HMR_7336No6)
   0.00029869 prot_Q7Z7M8 [extracellular] + pmet_HMR_7336 [Golgi apparatus] -> H+ [Golgi apparatus] + keratan sulfate I biosynthesis, precursor 2 [Golgi apparatus] + UDP [Golgi apparatus]
   Genes: B3GNT8

217. (No7) (HMR_7336No7)
   0.0015694 prot_Q9Y2A9 [extracellular] + pmet_HMR_7336 [Golgi apparatus] -> H+ [Golgi apparatus] + keratan sulfate I biosynthesis, precursor 2 [Golgi apparatus] + UDP [Golgi apparatus]
   Genes: B3GNT3

218. (No2) (HMR_7335No2)
   pmet_HMR_7335 [Golgi apparatus] + 8.6806e-06 prot_Q11203 [extracellular] -> CMP [Golgi apparatus] + H+ [Golgi apparatus] + keratan sulfate I biosynthesis, precursor 1 [Golgi apparatus]
   Genes: ST3GAL3

219. (arm) (arm_HMR_7442)
   CMP-N-acetylneuraminate + core 2 -> pmet_HMR_7442  (Golgi apparatus)
   Genes: ST3GAL1 or ST3GAL4 or ST3GAL2

220. (No1) (HMR_7442No1)
   8.6806e-06 prot_Q11201 [extracellular] + pmet_HMR_7442 [Golgi apparatus] -> CMP [Golgi apparatus] + H+ [Golgi apparatus] + keratan sulfate II biosynthesis, precursor 1 [Golgi apparatus]
   Genes: ST3GAL1

221. (arm) (arm_HMR_7443)
   keratan sulfate II biosynthesis, precursor 1 + UDP-galactose -> pmet_HMR_7443  (Golgi apparatus)
   Genes: B4GALT1 or B4GALT2 or B4GALT5 or B4GALT3

222. (No1) (HMR_7443No1)
   5.4616e-08 prot_P15291 [extracellular] + pmet_HMR_7443 [Golgi apparatus] -> H+ [Golgi apparatus] + keratan sulfate II biosynthesis, precursor 2 [Golgi apparatus] + UDP [Golgi apparatus]
   Genes: B4GALT1

223. (arm) (arm_HMR_7444)
   keratan sulfate II biosynthesis, precursor 2 + UDP-N-acetylglucosamine -> pmet_HMR_7444  (Golgi apparatus)
   Genes: B3GNT7 or B3GNT2 or B4GAT1 or QTGAL or B3GNT4 or B3GNT8 or B3GNT3 or ENSG00000277033

224. (No1) (HMR_7444No1)
   0.00029869 prot_Q8NFL0 [extracellular] + pmet_HMR_7444 [Golgi apparatus] -> H+ [Golgi apparatus] + keratan sulfate II biosynthesis, precursor 3 [Golgi apparatus] + UDP [Golgi apparatus]
   Genes: B3GNT7

225. (arm) (arm_HMR_7445)
   keratan sulfate II biosynthesis, precursor 3 + UDP-galactose -> pmet_HMR_7445  (Golgi apparatus)
   Genes: B4GALT1 or B4GALT2 or B4GALT5 or B4GALT3

226. (No1) (HMR_7445No1)
   5.4616e-08 prot_P15291 [extracellular] + pmet_HMR_7445 [Golgi apparatus] -> H+ [Golgi apparatus] + keratan sulfate II biosynthesis, precursor 4 [Golgi apparatus] + UDP [Golgi apparatus]
   Genes: B4GALT1

227. (arm) (arm_HMR_7446)
   keratan sulfate II biosynthesis, precursor 4 + UDP-N-acetylglucosamine -> pmet_HMR_7446  (Golgi apparatus)
   Genes: B3GNT7 or B3GNT2 or B4GAT1 or QTGAL or B3GNT4 or B3GNT8 or B3GNT3 or ENSG00000277033

228. (No1) (HMR_7446No1)
   0.00029869 prot_Q8NFL0 [extracellular] + pmet_HMR_7446 [Golgi apparatus] -> H+ [Golgi apparatus] + keratan sulfate II biosynthesis, precursor 5 [Golgi apparatus] + UDP [Golgi apparatus]
   Genes: B3GNT7

229. (arm) (arm_HMR_7447)
   keratan sulfate II biosynthesis, precursor 5 + PAPS -> pmet_HMR_7447  (Golgi apparatus)
   Genes: CHST5 or CHST4 or CHST2 or CHST6

230. (No1) (HMR_7447No1)
   0.00053419 prot_Q9GZS9 [extracellular] + pmet_HMR_7447 [Golgi apparatus] -> keratan sulfate II biosynthesis, precursor 6 [Golgi apparatus] + PAP [Golgi apparatus]
   Genes: CHST5

231. (arm) (arm_HMR_7448)
   keratan sulfate II biosynthesis, precursor 6 + UDP-galactose -> pmet_HMR_7448  (Golgi apparatus)
   Genes: B4GALT1 or B4GALT2 or B4GALT5 or B4GALT3

232. (No1) (HMR_7448No1)
   5.4616e-08 prot_P15291 [extracellular] + pmet_HMR_7448 [Golgi apparatus] -> H+ [Golgi apparatus] + keratan sulfate II biosynthesis, precursor 7 [Golgi apparatus] + UDP [Golgi apparatus]
   Genes: B4GALT1

233. (arm) (arm_HMR_7449)
   keratan sulfate II biosynthesis, precursor 7 + UDP-N-acetylglucosamine -> pmet_HMR_7449  (Golgi apparatus)
   Genes: B3GNT7 or B3GNT2 or B4GAT1 or QTGAL or B3GNT4 or B3GNT8 or B3GNT3 or ENSG00000277033

234. (No1) (HMR_7449No1)
   0.00029869 prot_Q8NFL0 [extracellular] + pmet_HMR_7449 [Golgi apparatus] -> H+ [Golgi apparatus] + keratan sulfate II biosynthesis, precursor 8 [Golgi apparatus] + UDP [Golgi apparatus]
   Genes: B3GNT7

235. (arm) (arm_HMR_7450)
   keratan sulfate II biosynthesis, precursor 8 + PAPS -> pmet_HMR_7450  (Golgi apparatus)
   Genes: CHST5 or CHST4 or CHST2 or CHST6

236. (No1) (HMR_7450No1)
   0.00053419 prot_Q9GZS9 [extracellular] + pmet_HMR_7450 [Golgi apparatus] -> keratan sulfate II biosynthesis, precursor 9 [Golgi apparatus] + PAP [Golgi apparatus]
   Genes: CHST5

237. (arm) (arm_HMR_7451)
   keratan sulfate II biosynthesis, precursor 9 + UDP-galactose -> pmet_HMR_7451  (Golgi apparatus)
   Genes: B4GALT1 or B4GALT2 or B4GALT5 or B4GALT3

238. (No1) (HMR_7451No1)
   5.4616e-08 prot_P15291 [extracellular] + pmet_HMR_7451 [Golgi apparatus] -> H+ [Golgi apparatus] + keratan sulfate II biosynthesis, precursor 10 [Golgi apparatus] + UDP [Golgi apparatus]
   Genes: B4GALT1

239. (arm) (arm_HMR_7452)
   keratan sulfate II biosynthesis, precursor 10 + PAPS -> pmet_HMR_7452  (Golgi apparatus)
   Genes: CHST3 or CHST7 or CHST1

240. (No1) (HMR_7452No1)
   1.0769 prot_Q7LGC8 [extracellular] + pmet_HMR_7452 [Golgi apparatus] -> keratan sulfate II (core 2-linked) [Golgi apparatus] + PAP [Golgi apparatus]
   Genes: CHST3

241. (No2) (HMR_7452No2)
   1.0769 prot_Q9NS84 [extracellular] + pmet_HMR_7452 [Golgi apparatus] -> keratan sulfate II (core 2-linked) [Golgi apparatus] + PAP [Golgi apparatus]
   Genes: CHST7

242. (No3) (HMR_7452No3)
   5.3419 prot_O43916 [extracellular] + pmet_HMR_7452 [Golgi apparatus] -> keratan sulfate II (core 2-linked) [Golgi apparatus] + PAP [Golgi apparatus]
   Genes: CHST1

243. (No2) (HMR_7451No2)
   5.4616e-08 prot_O60909 [extracellular] + pmet_HMR_7451 [Golgi apparatus] -> H+ [Golgi apparatus] + keratan sulfate II biosynthesis, precursor 10 [Golgi apparatus] + UDP [Golgi apparatus]
   Genes: B4GALT2

244. (No3) (HMR_7451No3)
   5.4616e-08 prot_O43286 [extracellular] + pmet_HMR_7451 [Golgi apparatus] -> H+ [Golgi apparatus] + keratan sulfate II biosynthesis, precursor 10 [Golgi apparatus] + UDP [Golgi apparatus]
   Genes: B4GALT5

245. (No4) (HMR_7451No4)
   5.4616e-08 prot_O60512 [extracellular] + pmet_HMR_7451 [Golgi apparatus] -> H+ [Golgi apparatus] + keratan sulfate II biosynthesis, precursor 10 [Golgi apparatus] + UDP [Golgi apparatus]
   Genes: B4GALT3

246. (No2) (HMR_7450No2)
   0.00053419 prot_Q8NCG5 [extracellular] + pmet_HMR_7450 [Golgi apparatus] -> keratan sulfate II biosynthesis, precursor 9 [Golgi apparatus] + PAP [Golgi apparatus]
   Genes: CHST4

247. (No3) (HMR_7450No3)
   0.00053419 prot_Q9Y4C5 [extracellular] + pmet_HMR_7450 [Golgi apparatus] -> keratan sulfate II biosynthesis, precursor 9 [Golgi apparatus] + PAP [Golgi apparatus]
   Genes: CHST2

248. (No4) (HMR_7450No4)
   0.00053419 prot_Q9GZX3 [extracellular] + pmet_HMR_7450 [Golgi apparatus] -> keratan sulfate II biosynthesis, precursor 9 [Golgi apparatus] + PAP [Golgi apparatus]
   Genes: CHST6

249. (No2) (HMR_7449No2)
   0.0015694 prot_Q9NY97 [extracellular] + pmet_HMR_7449 [Golgi apparatus] -> H+ [Golgi apparatus] + keratan sulfate II biosynthesis, precursor 8 [Golgi apparatus] + UDP [Golgi apparatus]
   Genes: B3GNT2

250. (No3) (HMR_7449No3)
   0.00029869 prot_O43505 [extracellular] + pmet_HMR_7449 [Golgi apparatus] -> H+ [Golgi apparatus] + keratan sulfate II biosynthesis, precursor 8 [Golgi apparatus] + UDP [Golgi apparatus]
   Genes: B4GAT1

251. (No4) (HMR_7449No4)
   0.00029869 prot_Q67FW5 [extracellular] + pmet_HMR_7449 [Golgi apparatus] -> H+ [Golgi apparatus] + keratan sulfate II biosynthesis, precursor 8 [Golgi apparatus] + UDP [Golgi apparatus]
   Genes: QTGAL

252. (No5) (HMR_7449No5)
   0.0015694 prot_Q9C0J1 [extracellular] + pmet_HMR_7449 [Golgi apparatus] -> H+ [Golgi apparatus] + keratan sulfate II biosynthesis, precursor 8 [Golgi apparatus] + UDP [Golgi apparatus]
   Genes: B3GNT4

253. (No6) (HMR_7449No6)
   0.00029869 prot_Q7Z7M8 [extracellular] + pmet_HMR_7449 [Golgi apparatus] -> H+ [Golgi apparatus] + keratan sulfate II biosynthesis, precursor 8 [Golgi apparatus] + UDP [Golgi apparatus]
   Genes: B3GNT8

254. (No7) (HMR_7449No7)
   0.0015694 prot_Q9Y2A9 [extracellular] + pmet_HMR_7449 [Golgi apparatus] -> H+ [Golgi apparatus] + keratan sulfate II biosynthesis, precursor 8 [Golgi apparatus] + UDP [Golgi apparatus]
   Genes: B3GNT3

255. (No2) (HMR_7448No2)
   5.4616e-08 prot_O60909 [extracellular] + pmet_HMR_7448 [Golgi apparatus] -> H+ [Golgi apparatus] + keratan sulfate II biosynthesis, precursor 7 [Golgi apparatus] + UDP [Golgi apparatus]
   Genes: B4GALT2

256. (No3) (HMR_7448No3)
   5.4616e-08 prot_O43286 [extracellular] + pmet_HMR_7448 [Golgi apparatus] -> H+ [Golgi apparatus] + keratan sulfate II biosynthesis, precursor 7 [Golgi apparatus] + UDP [Golgi apparatus]
   Genes: B4GALT5

257. (No4) (HMR_7448No4)
   5.4616e-08 prot_O60512 [extracellular] + pmet_HMR_7448 [Golgi apparatus] -> H+ [Golgi apparatus] + keratan sulfate II biosynthesis, precursor 7 [Golgi apparatus] + UDP [Golgi apparatus]
   Genes: B4GALT3

258. (No2) (HMR_7447No2)
   0.00053419 prot_Q8NCG5 [extracellular] + pmet_HMR_7447 [Golgi apparatus] -> keratan sulfate II biosynthesis, precursor 6 [Golgi apparatus] + PAP [Golgi apparatus]
   Genes: CHST4

259. (No3) (HMR_7447No3)
   0.00053419 prot_Q9Y4C5 [extracellular] + pmet_HMR_7447 [Golgi apparatus] -> keratan sulfate II biosynthesis, precursor 6 [Golgi apparatus] + PAP [Golgi apparatus]
   Genes: CHST2

260. (No4) (HMR_7447No4)
   0.00053419 prot_Q9GZX3 [extracellular] + pmet_HMR_7447 [Golgi apparatus] -> keratan sulfate II biosynthesis, precursor 6 [Golgi apparatus] + PAP [Golgi apparatus]
   Genes: CHST6

261. (No2) (HMR_7446No2)
   0.0015694 prot_Q9NY97 [extracellular] + pmet_HMR_7446 [Golgi apparatus] -> H+ [Golgi apparatus] + keratan sulfate II biosynthesis, precursor 5 [Golgi apparatus] + UDP [Golgi apparatus]
   Genes: B3GNT2

262. (No3) (HMR_7446No3)
   0.00029869 prot_O43505 [extracellular] + pmet_HMR_7446 [Golgi apparatus] -> H+ [Golgi apparatus] + keratan sulfate II biosynthesis, precursor 5 [Golgi apparatus] + UDP [Golgi apparatus]
   Genes: B4GAT1

263. (No4) (HMR_7446No4)
   0.00029869 prot_Q67FW5 [extracellular] + pmet_HMR_7446 [Golgi apparatus] -> H+ [Golgi apparatus] + keratan sulfate II biosynthesis, precursor 5 [Golgi apparatus] + UDP [Golgi apparatus]
   Genes: QTGAL

264. (No5) (HMR_7446No5)
   0.0015694 prot_Q9C0J1 [extracellular] + pmet_HMR_7446 [Golgi apparatus] -> H+ [Golgi apparatus] + keratan sulfate II biosynthesis, precursor 5 [Golgi apparatus] + UDP [Golgi apparatus]
   Genes: B3GNT4

265. (No6) (HMR_7446No6)
   0.00029869 prot_Q7Z7M8 [extracellular] + pmet_HMR_7446 [Golgi apparatus] -> H+ [Golgi apparatus] + keratan sulfate II biosynthesis, precursor 5 [Golgi apparatus] + UDP [Golgi apparatus]
   Genes: B3GNT8

266. (No7) (HMR_7446No7)
   0.0015694 prot_Q9Y2A9 [extracellular] + pmet_HMR_7446 [Golgi apparatus] -> H+ [Golgi apparatus] + keratan sulfate II biosynthesis, precursor 5 [Golgi apparatus] + UDP [Golgi apparatus]
   Genes: B3GNT3

267. (No2) (HMR_7445No2)
   5.4616e-08 prot_O60909 [extracellular] + pmet_HMR_7445 [Golgi apparatus] -> H+ [Golgi apparatus] + keratan sulfate II biosynthesis, precursor 4 [Golgi apparatus] + UDP [Golgi apparatus]
   Genes: B4GALT2

268. (No3) (HMR_7445No3)
   5.4616e-08 prot_O43286 [extracellular] + pmet_HMR_7445 [Golgi apparatus] -> H+ [Golgi apparatus] + keratan sulfate II biosynthesis, precursor 4 [Golgi apparatus] + UDP [Golgi apparatus]
   Genes: B4GALT5

269. (No4) (HMR_7445No4)
   5.4616e-08 prot_O60512 [extracellular] + pmet_HMR_7445 [Golgi apparatus] -> H+ [Golgi apparatus] + keratan sulfate II biosynthesis, precursor 4 [Golgi apparatus] + UDP [Golgi apparatus]
   Genes: B4GALT3

270. (No2) (HMR_7444No2)
   0.0015694 prot_Q9NY97 [extracellular] + pmet_HMR_7444 [Golgi apparatus] -> H+ [Golgi apparatus] + keratan sulfate II biosynthesis, precursor 3 [Golgi apparatus] + UDP [Golgi apparatus]
   Genes: B3GNT2

271. (No3) (HMR_7444No3)
   0.00029869 prot_O43505 [extracellular] + pmet_HMR_7444 [Golgi apparatus] -> H+ [Golgi apparatus] + keratan sulfate II biosynthesis, precursor 3 [Golgi apparatus] + UDP [Golgi apparatus]
   Genes: B4GAT1

272. (No4) (HMR_7444No4)
   0.00029869 prot_Q67FW5 [extracellular] + pmet_HMR_7444 [Golgi apparatus] -> H+ [Golgi apparatus] + keratan sulfate II biosynthesis, precursor 3 [Golgi apparatus] + UDP [Golgi apparatus]
   Genes: QTGAL

273. (No5) (HMR_7444No5)
   0.0015694 prot_Q9C0J1 [extracellular] + pmet_HMR_7444 [Golgi apparatus] -> H+ [Golgi apparatus] + keratan sulfate II biosynthesis, precursor 3 [Golgi apparatus] + UDP [Golgi apparatus]
   Genes: B3GNT4

274. (No6) (HMR_7444No6)
   0.00029869 prot_Q7Z7M8 [extracellular] + pmet_HMR_7444 [Golgi apparatus] -> H+ [Golgi apparatus] + keratan sulfate II biosynthesis, precursor 3 [Golgi apparatus] + UDP [Golgi apparatus]
   Genes: B3GNT8

275. (No7) (HMR_7444No7)
   0.0015694 prot_Q9Y2A9 [extracellular] + pmet_HMR_7444 [Golgi apparatus] -> H+ [Golgi apparatus] + keratan sulfate II biosynthesis, precursor 3 [Golgi apparatus] + UDP [Golgi apparatus]
   Genes: B3GNT3

276. (No2) (HMR_7443No2)
   5.4616e-08 prot_O60909 [extracellular] + pmet_HMR_7443 [Golgi apparatus] -> H+ [Golgi apparatus] + keratan sulfate II biosynthesis, precursor 2 [Golgi apparatus] + UDP [Golgi apparatus]
   Genes: B4GALT2

277. (No3) (HMR_7443No3)
   5.4616e-08 prot_O43286 [extracellular] + pmet_HMR_7443 [Golgi apparatus] -> H+ [Golgi apparatus] + keratan sulfate II biosynthesis, precursor 2 [Golgi apparatus] + UDP [Golgi apparatus]
   Genes: B4GALT5

278. (No4) (HMR_7443No4)
   5.4616e-08 prot_O60512 [extracellular] + pmet_HMR_7443 [Golgi apparatus] -> H+ [Golgi apparatus] + keratan sulfate II biosynthesis, precursor 2 [Golgi apparatus] + UDP [Golgi apparatus]
   Genes: B4GALT3

279. (No2) (HMR_7442No2)
   0.00047081 prot_Q11206 [extracellular] + pmet_HMR_7442 [Golgi apparatus] -> CMP [Golgi apparatus] + H+ [Golgi apparatus] + keratan sulfate II biosynthesis, precursor 1 [Golgi apparatus]
   Genes: ST3GAL4

280. (No3) (HMR_7442No3)
   8.6806e-06 prot_Q16842 [extracellular] + pmet_HMR_7442 [Golgi apparatus] -> CMP [Golgi apparatus] + H+ [Golgi apparatus] + keratan sulfate II biosynthesis, precursor 1 [Golgi apparatus]
   Genes: ST3GAL2

281. (arm) (arm_HMR_7471)
   core 4 + 2 UDP-galactose -> pmet_HMR_7471  (Golgi apparatus)
   Genes: B4GALT1 or B4GALT2 or B4GALT5 or B4GALT3

282. (No1) (HMR_7471No1)
   1.0923e-07 prot_P15291 [extracellular] + pmet_HMR_7471 [Golgi apparatus] -> 2 H+ [Golgi apparatus] + keratan sulfate II (core 4-linked), biosynthesis, precursor 1 [Golgi apparatus] + 2 UDP [Golgi apparatus]
   Genes: B4GALT1

283. (arm) (arm_HMR_7472)
   CMP-N-acetylneuraminate + keratan sulfate II (core 4-linked), biosynthesis, precursor 1 -> pmet_HMR_7472  (Golgi apparatus)
   Genes: ST3GAL1 or ST3GAL4 or ST3GAL2

284. (No1) (HMR_7472No1)
   8.6806e-06 prot_Q11201 [extracellular] + pmet_HMR_7472 [Golgi apparatus] -> CMP [Golgi apparatus] + H+ [Golgi apparatus] + keratan sulfate II (core 4-linked), biosynthesis, precursor 2 [Golgi apparatus]
   Genes: ST3GAL1

285. (arm) (arm_HMR_7473)
   keratan sulfate II (core 4-linked), biosynthesis, precursor 2 + UDP-N-acetylglucosamine -> pmet_HMR_7473  (Golgi apparatus)
   Genes: B3GNT7 or B3GNT2 or B4GAT1 or QTGAL or B3GNT4 or B3GNT8 or B3GNT3 or ENSG00000277033

286. (No1) (HMR_7473No1)
   0.00029869 prot_Q8NFL0 [extracellular] + pmet_HMR_7473 [Golgi apparatus] -> H+ [Golgi apparatus] + keratan sulfate II (core 4-linked), biosynthesis, precursor 3 [Golgi apparatus] + UDP [Golgi apparatus]
   Genes: B3GNT7

287. (arm) (arm_HMR_7474)
   keratan sulfate II (core 4-linked), biosynthesis, precursor 3 + UDP-galactose -> pmet_HMR_7474  (Golgi apparatus)
   Genes: B4GALT1 or B4GALT2 or B4GALT5 or B4GALT3

288. (No1) (HMR_7474No1)
   5.4616e-08 prot_P15291 [extracellular] + pmet_HMR_7474 [Golgi apparatus] -> H+ [Golgi apparatus] + keratan sulfate II (core 4-linked), biosynthesis, precursor 4 [Golgi apparatus] + UDP [Golgi apparatus]
   Genes: B4GALT1

289. (arm) (arm_HMR_7475)
   keratan sulfate II (core 4-linked), biosynthesis, precursor 4 + UDP-N-acetylglucosamine -> pmet_HMR_7475  (Golgi apparatus)
   Genes: B3GNT7 or B3GNT2 or B4GAT1 or QTGAL or B3GNT4 or B3GNT8 or B3GNT3 or ENSG00000277033

290. (No1) (HMR_7475No1)
   0.00029869 prot_Q8NFL0 [extracellular] + pmet_HMR_7475 [Golgi apparatus] -> H+ [Golgi apparatus] + keratan sulfate II (core 4-linked), biosynthesis, precursor 5 [Golgi apparatus] + UDP [Golgi apparatus]
   Genes: B3GNT7

291. (arm) (arm_HMR_7476)
   keratan sulfate II (core 4-linked), biosynthesis, precursor 5 + PAPS -> pmet_HMR_7476  (Golgi apparatus)
   Genes: CHST5 or CHST4 or CHST2 or CHST6

292. (No1) (HMR_7476No1)
   0.00053419 prot_Q9GZS9 [extracellular] + pmet_HMR_7476 [Golgi apparatus] -> keratan sulfate II (core 4-linked), biosynthesis, precursor 6 [Golgi apparatus] + PAP [Golgi apparatus]
   Genes: CHST5

293. (arm) (arm_HMR_7477)
   keratan sulfate II (core 4-linked), biosynthesis, precursor 6 + UDP-galactose -> pmet_HMR_7477  (Golgi apparatus)
   Genes: B4GALT1 or B4GALT2 or B4GALT5 or B4GALT3

294. (No1) (HMR_7477No1)
   5.4616e-08 prot_P15291 [extracellular] + pmet_HMR_7477 [Golgi apparatus] -> H+ [Golgi apparatus] + keratan sulfate II (core 4-linked), biosynthesis, precursor 7 [Golgi apparatus] + UDP [Golgi apparatus]
   Genes: B4GALT1

295. (arm) (arm_HMR_7478)
   keratan sulfate II (core 4-linked), biosynthesis, precursor 7 + UDP-N-acetylglucosamine -> pmet_HMR_7478  (Golgi apparatus)
   Genes: B3GNT7 or B3GNT2 or B4GAT1 or QTGAL or B3GNT4 or B3GNT8 or B3GNT3 or ENSG00000277033

296. (No1) (HMR_7478No1)
   0.00029869 prot_Q8NFL0 [extracellular] + pmet_HMR_7478 [Golgi apparatus] -> H+ [Golgi apparatus] + keratan sulfate II (core 4-linked), biosynthesis, precursor 8 [Golgi apparatus] + UDP [Golgi apparatus]
   Genes: B3GNT7

297. (arm) (arm_HMR_7479)
   keratan sulfate II (core 4-linked), biosynthesis, precursor 8 + PAPS -> pmet_HMR_7479  (Golgi apparatus)
   Genes: CHST5 or CHST4 or CHST2 or CHST6

298. (No1) (HMR_7479No1)
   0.00053419 prot_Q9GZS9 [extracellular] + pmet_HMR_7479 [Golgi apparatus] -> keratan sulfate II (core 4-linked), biosynthesis, precursor 9 [Golgi apparatus] + PAP [Golgi apparatus]
   Genes: CHST5

299. (arm) (arm_HMR_7480)
   keratan sulfate II (core 4-linked), biosynthesis, precursor 9 + UDP-galactose -> pmet_HMR_7480  (Golgi apparatus)
   Genes: B4GALT1 or B4GALT2 or B4GALT5 or B4GALT3

300. (No1) (HMR_7480No1)
   5.4616e-08 prot_P15291 [extracellular] + pmet_HMR_7480 [Golgi apparatus] -> H+ [Golgi apparatus] + keratan sulfate II (core 4-linked), biosynthesis, precursor 10 [Golgi apparatus] + UDP [Golgi apparatus]
   Genes: B4GALT1

301. (arm) (arm_HMR_7481)
   keratan sulfate II (core 4-linked), biosynthesis, precursor 10 + PAPS -> pmet_HMR_7481  (Golgi apparatus)
   Genes: CHST3 or CHST7 or CHST1

302. (No1) (HMR_7481No1)
   1.0769 prot_Q7LGC8 [extracellular] + pmet_HMR_7481 [Golgi apparatus] -> keratan sulfate II (core 4-linked) [Golgi apparatus] + PAP [Golgi apparatus]
   Genes: CHST3

303. (No2) (HMR_7481No2)
   1.0769 prot_Q9NS84 [extracellular] + pmet_HMR_7481 [Golgi apparatus] -> keratan sulfate II (core 4-linked) [Golgi apparatus] + PAP [Golgi apparatus]
   Genes: CHST7

304. (No3) (HMR_7481No3)
   5.3419 prot_O43916 [extracellular] + pmet_HMR_7481 [Golgi apparatus] -> keratan sulfate II (core 4-linked) [Golgi apparatus] + PAP [Golgi apparatus]
   Genes: CHST1

305. (No2) (HMR_7480No2)
   5.4616e-08 prot_O60909 [extracellular] + pmet_HMR_7480 [Golgi apparatus] -> H+ [Golgi apparatus] + keratan sulfate II (core 4-linked), biosynthesis, precursor 10 [Golgi apparatus] + UDP [Golgi apparatus]
   Genes: B4GALT2

306. (No3) (HMR_7480No3)
   5.4616e-08 prot_O43286 [extracellular] + pmet_HMR_7480 [Golgi apparatus] -> H+ [Golgi apparatus] + keratan sulfate II (core 4-linked), biosynthesis, precursor 10 [Golgi apparatus] + UDP [Golgi apparatus]
   Genes: B4GALT5

307. (No4) (HMR_7480No4)
   5.4616e-08 prot_O60512 [extracellular] + pmet_HMR_7480 [Golgi apparatus] -> H+ [Golgi apparatus] + keratan sulfate II (core 4-linked), biosynthesis, precursor 10 [Golgi apparatus] + UDP [Golgi apparatus]
   Genes: B4GALT3

308. (No2) (HMR_7479No2)
   0.00053419 prot_Q8NCG5 [extracellular] + pmet_HMR_7479 [Golgi apparatus] -> keratan sulfate II (core 4-linked), biosynthesis, precursor 9 [Golgi apparatus] + PAP [Golgi apparatus]
   Genes: CHST4

309. (No3) (HMR_7479No3)
   0.00053419 prot_Q9Y4C5 [extracellular] + pmet_HMR_7479 [Golgi apparatus] -> keratan sulfate II (core 4-linked), biosynthesis, precursor 9 [Golgi apparatus] + PAP [Golgi apparatus]
   Genes: CHST2

310. (No4) (HMR_7479No4)
   0.00053419 prot_Q9GZX3 [extracellular] + pmet_HMR_7479 [Golgi apparatus] -> keratan sulfate II (core 4-linked), biosynthesis, precursor 9 [Golgi apparatus] + PAP [Golgi apparatus]
   Genes: CHST6

311. (No2) (HMR_7478No2)
   0.0015694 prot_Q9NY97 [extracellular] + pmet_HMR_7478 [Golgi apparatus] -> H+ [Golgi apparatus] + keratan sulfate II (core 4-linked), biosynthesis, precursor 8 [Golgi apparatus] + UDP [Golgi apparatus]
   Genes: B3GNT2

312. (No3) (HMR_7478No3)
   0.00029869 prot_O43505 [extracellular] + pmet_HMR_7478 [Golgi apparatus] -> H+ [Golgi apparatus] + keratan sulfate II (core 4-linked), biosynthesis, precursor 8 [Golgi apparatus] + UDP [Golgi apparatus]
   Genes: B4GAT1

313. (No4) (HMR_7478No4)
   0.00029869 prot_Q67FW5 [extracellular] + pmet_HMR_7478 [Golgi apparatus] -> H+ [Golgi apparatus] + keratan sulfate II (core 4-linked), biosynthesis, precursor 8 [Golgi apparatus] + UDP [Golgi apparatus]
   Genes: QTGAL

314. (No5) (HMR_7478No5)
   0.0015694 prot_Q9C0J1 [extracellular] + pmet_HMR_7478 [Golgi apparatus] -> H+ [Golgi apparatus] + keratan sulfate II (core 4-linked), biosynthesis, precursor 8 [Golgi apparatus] + UDP [Golgi apparatus]
   Genes: B3GNT4

315. (No6) (HMR_7478No6)
   0.00029869 prot_Q7Z7M8 [extracellular] + pmet_HMR_7478 [Golgi apparatus] -> H+ [Golgi apparatus] + keratan sulfate II (core 4-linked), biosynthesis, precursor 8 [Golgi apparatus] + UDP [Golgi apparatus]
   Genes: B3GNT8

316. (No7) (HMR_7478No7)
   0.0015694 prot_Q9Y2A9 [extracellular] + pmet_HMR_7478 [Golgi apparatus] -> H+ [Golgi apparatus] + keratan sulfate II (core 4-linked), biosynthesis, precursor 8 [Golgi apparatus] + UDP [Golgi apparatus]
   Genes: B3GNT3

317. (No2) (HMR_7477No2)
   5.4616e-08 prot_O60909 [extracellular] + pmet_HMR_7477 [Golgi apparatus] -> H+ [Golgi apparatus] + keratan sulfate II (core 4-linked), biosynthesis, precursor 7 [Golgi apparatus] + UDP [Golgi apparatus]
   Genes: B4GALT2

318. (No3) (HMR_7477No3)
   5.4616e-08 prot_O43286 [extracellular] + pmet_HMR_7477 [Golgi apparatus] -> H+ [Golgi apparatus] + keratan sulfate II (core 4-linked), biosynthesis, precursor 7 [Golgi apparatus] + UDP [Golgi apparatus]
   Genes: B4GALT5

319. (No4) (HMR_7477No4)
   5.4616e-08 prot_O60512 [extracellular] + pmet_HMR_7477 [Golgi apparatus] -> H+ [Golgi apparatus] + keratan sulfate II (core 4-linked), biosynthesis, precursor 7 [Golgi apparatus] + UDP [Golgi apparatus]
   Genes: B4GALT3

320. (No2) (HMR_7476No2)
   0.00053419 prot_Q8NCG5 [extracellular] + pmet_HMR_7476 [Golgi apparatus] -> keratan sulfate II (core 4-linked), biosynthesis, precursor 6 [Golgi apparatus] + PAP [Golgi apparatus]
   Genes: CHST4

321. (No3) (HMR_7476No3)
   0.00053419 prot_Q9Y4C5 [extracellular] + pmet_HMR_7476 [Golgi apparatus] -> keratan sulfate II (core 4-linked), biosynthesis, precursor 6 [Golgi apparatus] + PAP [Golgi apparatus]
   Genes: CHST2

322. (No4) (HMR_7476No4)
   0.00053419 prot_Q9GZX3 [extracellular] + pmet_HMR_7476 [Golgi apparatus] -> keratan sulfate II (core 4-linked), biosynthesis, precursor 6 [Golgi apparatus] + PAP [Golgi apparatus]
   Genes: CHST6

323. (No2) (HMR_7475No2)
   0.0015694 prot_Q9NY97 [extracellular] + pmet_HMR_7475 [Golgi apparatus] -> H+ [Golgi apparatus] + keratan sulfate II (core 4-linked), biosynthesis, precursor 5 [Golgi apparatus] + UDP [Golgi apparatus]
   Genes: B3GNT2

324. (No3) (HMR_7475No3)
   0.00029869 prot_O43505 [extracellular] + pmet_HMR_7475 [Golgi apparatus] -> H+ [Golgi apparatus] + keratan sulfate II (core 4-linked), biosynthesis, precursor 5 [Golgi apparatus] + UDP [Golgi apparatus]
   Genes: B4GAT1

325. (No4) (HMR_7475No4)
   0.00029869 prot_Q67FW5 [extracellular] + pmet_HMR_7475 [Golgi apparatus] -> H+ [Golgi apparatus] + keratan sulfate II (core 4-linked), biosynthesis, precursor 5 [Golgi apparatus] + UDP [Golgi apparatus]
   Genes: QTGAL

326. (No5) (HMR_7475No5)
   0.0015694 prot_Q9C0J1 [extracellular] + pmet_HMR_7475 [Golgi apparatus] -> H+ [Golgi apparatus] + keratan sulfate II (core 4-linked), biosynthesis, precursor 5 [Golgi apparatus] + UDP [Golgi apparatus]
   Genes: B3GNT4

327. (No6) (HMR_7475No6)
   0.00029869 prot_Q7Z7M8 [extracellular] + pmet_HMR_7475 [Golgi apparatus] -> H+ [Golgi apparatus] + keratan sulfate II (core 4-linked), biosynthesis, precursor 5 [Golgi apparatus] + UDP [Golgi apparatus]
   Genes: B3GNT8

328. (No7) (HMR_7475No7)
   0.0015694 prot_Q9Y2A9 [extracellular] + pmet_HMR_7475 [Golgi apparatus] -> H+ [Golgi apparatus] + keratan sulfate II (core 4-linked), biosynthesis, precursor 5 [Golgi apparatus] + UDP [Golgi apparatus]
   Genes: B3GNT3

329. (No2) (HMR_7474No2)
   5.4616e-08 prot_O60909 [extracellular] + pmet_HMR_7474 [Golgi apparatus] -> H+ [Golgi apparatus] + keratan sulfate II (core 4-linked), biosynthesis, precursor 4 [Golgi apparatus] + UDP [Golgi apparatus]
   Genes: B4GALT2

330. (No3) (HMR_7474No3)
   5.4616e-08 prot_O43286 [extracellular] + pmet_HMR_7474 [Golgi apparatus] -> H+ [Golgi apparatus] + keratan sulfate II (core 4-linked), biosynthesis, precursor 4 [Golgi apparatus] + UDP [Golgi apparatus]
   Genes: B4GALT5

331. (No4) (HMR_7474No4)
   5.4616e-08 prot_O60512 [extracellular] + pmet_HMR_7474 [Golgi apparatus] -> H+ [Golgi apparatus] + keratan sulfate II (core 4-linked), biosynthesis, precursor 4 [Golgi apparatus] + UDP [Golgi apparatus]
   Genes: B4GALT3

332. (No2) (HMR_7473No2)
   0.0015694 prot_Q9NY97 [extracellular] + pmet_HMR_7473 [Golgi apparatus] -> H+ [Golgi apparatus] + keratan sulfate II (core 4-linked), biosynthesis, precursor 3 [Golgi apparatus] + UDP [Golgi apparatus]
   Genes: B3GNT2

333. (No3) (HMR_7473No3)
   0.00029869 prot_O43505 [extracellular] + pmet_HMR_7473 [Golgi apparatus] -> H+ [Golgi apparatus] + keratan sulfate II (core 4-linked), biosynthesis, precursor 3 [Golgi apparatus] + UDP [Golgi apparatus]
   Genes: B4GAT1

334. (No4) (HMR_7473No4)
   0.00029869 prot_Q67FW5 [extracellular] + pmet_HMR_7473 [Golgi apparatus] -> H+ [Golgi apparatus] + keratan sulfate II (core 4-linked), biosynthesis, precursor 3 [Golgi apparatus] + UDP [Golgi apparatus]
   Genes: QTGAL

335. (No5) (HMR_7473No5)
   0.0015694 prot_Q9C0J1 [extracellular] + pmet_HMR_7473 [Golgi apparatus] -> H+ [Golgi apparatus] + keratan sulfate II (core 4-linked), biosynthesis, precursor 3 [Golgi apparatus] + UDP [Golgi apparatus]
   Genes: B3GNT4

336. (No6) (HMR_7473No6)
   0.00029869 prot_Q7Z7M8 [extracellular] + pmet_HMR_7473 [Golgi apparatus] -> H+ [Golgi apparatus] + keratan sulfate II (core 4-linked), biosynthesis, precursor 3 [Golgi apparatus] + UDP [Golgi apparatus]
   Genes: B3GNT8

337. (No7) (HMR_7473No7)
   0.0015694 prot_Q9Y2A9 [extracellular] + pmet_HMR_7473 [Golgi apparatus] -> H+ [Golgi apparatus] + keratan sulfate II (core 4-linked), biosynthesis, precursor 3 [Golgi apparatus] + UDP [Golgi apparatus]
   Genes: B3GNT3

338. (No2) (HMR_7472No2)
   0.00047081 prot_Q11206 [extracellular] + pmet_HMR_7472 [Golgi apparatus] -> CMP [Golgi apparatus] + H+ [Golgi apparatus] + keratan sulfate II (core 4-linked), biosynthesis, precursor 2 [Golgi apparatus]
   Genes: ST3GAL4

339. (No3) (HMR_7472No3)
   8.6806e-06 prot_Q16842 [extracellular] + pmet_HMR_7472 [Golgi apparatus] -> CMP [Golgi apparatus] + H+ [Golgi apparatus] + keratan sulfate II (core 4-linked), biosynthesis, precursor 2 [Golgi apparatus]
   Genes: ST3GAL2

340. (No2) (HMR_7471No2)
   1.0923e-07 prot_O60909 [extracellular] + pmet_HMR_7471 [Golgi apparatus] -> 2 H+ [Golgi apparatus] + keratan sulfate II (core 4-linked), biosynthesis, precursor 1 [Golgi apparatus] + 2 UDP [Golgi apparatus]
   Genes: B4GALT2

341. (No3) (HMR_7471No3)
   1.0923e-07 prot_O43286 [extracellular] + pmet_HMR_7471 [Golgi apparatus] -> 2 H+ [Golgi apparatus] + keratan sulfate II (core 4-linked), biosynthesis, precursor 1 [Golgi apparatus] + 2 UDP [Golgi apparatus]
   Genes: B4GALT5

342. (No4) (HMR_7471No4)
   1.0923e-07 prot_O60512 [extracellular] + pmet_HMR_7471 [Golgi apparatus] -> 2 H+ [Golgi apparatus] + keratan sulfate II (core 4-linked), biosynthesis, precursor 1 [Golgi apparatus] + 2 UDP [Golgi apparatus]
   Genes: B4GALT3